Metabolic pathways - Mycobacterium adipatum (part 7 of 9)
KEGG pathway madi01100
Organism: Mycobacterium adipatum (Prokaryotes > Bacteria > Actinomycetota > Mycobacterium)
The steps and any description are KEGG's general ones. This genome's genes are matched to them by orthology.
Only part of this genome's gene assignments is listed here.

## Further reactions
* Xanthine <=> Xanthosine 5'-phosphate. Xanthosine 5'-phosphate + Diphosphate <=> Xanthine + 5-Phospho-alpha-D-ribose 1-diphosphate (R02142, EC 2.4.2.8). Catalysed by hypoxanthine phosphoribosyltransferase: A7U43_06295.
* Xanthosine 5'-phosphate <=> Xanthosine. Xanthosine 5'-phosphate + H2O <=> Xanthosine + Orthophosphate (R02719, EC 3.1.3.5). Catalysed by 5'-nucleotidase: A7U43_16095.
* Xanthosine <=> Xanthine. Xanthosine + Orthophosphate <=> Xanthine + alpha-D-Ribose 1-phosphate (R02297, EC 2.4.2.1). Catalysed by purine-nucleoside phosphorylase: A7U43_23530; purine/pyrimidine-nucleoside phosphorylase: A7U43_26020.
* 1,7-Dimethylxanthine <=> 5-Acetylamino-6-formylamino-3-methyluracil (R07940, EC 2.3.1.5). Catalysed by arylamine N-acetyltransferase: A7U43_01145.
* dGTP <=> dGMP. dGTP + H2O <=> dGMP + Diphosphate (R01855, EC 3.6.1.-). Catalysed by XTP/dITP diphosphohydrolase: A7U43_10905.
* dGTP <=> Deoxyguanosine. dGTP + H2O <=> Deoxyguanosine + Triphosphate (R01856, EC 3.1.5.1). Catalysed by dGTPase: A7U43_12825.
* Deoxyguanosine <=> dGMP. dGMP + H2O <=> Deoxyguanosine + Orthophosphate (R01968, EC 3.1.3.5). Catalysed by 5'-nucleotidase: A7U43_16095.
* Deoxyguanosine <=> Guanine. Deoxyguanosine + Orthophosphate <=> Guanine + 2-Deoxy-D-ribose 1-phosphate (R01969, EC 2.4.2.1). Catalysed by purine-nucleoside phosphorylase: A7U43_23530.
* Dihydrofolate <=> Folate. Dihydrofolate + NAD+ <=> Folate + NADH + H+ (R02235, EC 1.5.1.3). Catalysed by dihydrofolate reductase: A7U43_18975.
* Folate <=> Tetrahydrofolate. Tetrahydrofolate + 2 NAD+ <=> Folate + 2 NADH + 2 H+ (R00937, EC 1.5.1.3). Catalysed by dihydrofolate reductase: A7U43_18975.
* Tetrahydrofolate <=> 10-Formyltetrahydrofolate. 10-Formyltetrahydrofolate + H2O <=> Formate + Tetrahydrofolate (R00944, EC 3.5.1.10). Catalysed by formyltetrahydrofolate deformylase: A7U43_16545.
* Folinic acid <=> 5,10-Methenyltetrahydrofolate. ATP + Folinic acid + H+ <=> ADP + Orthophosphate + 5,10-Methenyltetrahydrofolate (R02301, EC 6.3.3.2). Catalysed by 5-formyltetrahydrofolate cyclo-ligase: A7U43_24280.
* Tetrahydrofolate <=> 10-Formyltetrahydrofolate. L-Methionyl-tRNA + 10-Formyltetrahydrofolate <=> Tetrahydrofolate + N-Formylmethionyl-tRNA (R03940, EC 2.1.2.9). Catalysed by methionyl-tRNA formyltransferase: A7U43_17710, A7U43_23695.
* Tetrahydrofolate <=> 5,10-Methenyltetrahydrofolate. 5'-Phosphoribosylglycinamide + 5,10-Methenyltetrahydrofolate + H2O <=> 5'-Phosphoribosyl-N-formylglycinamide + Tetrahydrofolate (R04326, EC 2.1.2.2). Catalysed by phosphoribosylglycinamide formyltransferase 1: A7U43_24410.
* Folate <=> Tetrahydrofolate. Tetrahydrofolate + 2 NADP+ <=> Folate + 2 NADPH + 2 H+ (R00940, EC 1.5.1.3). Catalysed by dihydrofolate reductase: A7U43_18975.
* Dihydrofolate <=> Folate. Dihydrofolate + NADP+ <=> Folate + NADPH + H+ (R02236, EC 1.5.1.3). Catalysed by dihydrofolate reductase: A7U43_18975.
* L-Methionine <=> Methanethiol. O-Acetyl-L-homoserine + Methanethiol <=> L-Methionine + Acetate (R00651, EC 2.5.1.49). Catalysed by O-acetylhomoserine (thiol)-lyase: A7U43_09010.
* Thiosulfate <=> Sulfite. Thiosulfate + Cyanide ion <=> Sulfite + Thiocyanate (R01931, EC 2.8.1.1). Catalysed by thiosulfate/3-mercaptopyruvate sulfurtransferase: A7U43_00570, A7U43_07620, A7U43_23240.
* Adenylyl sulfate <=> P1,P4-Bis(5'-adenosyl)tetraphosphate. Adenylyl sulfate + ATP <=> Sulfate + P1,P4-Bis(5'-adenosyl)tetraphosphate (R01618, EC 2.7.7.53). Catalysed by ATP adenylyltransferase: A7U43_18250.
* AMP <=> Adenosine. ATP + Adenosine <=> ADP + AMP (R00185, EC 2.7.1.20). Catalysed by adenosine kinase: A7U43_13575.
* Adenosine <=> Adenine. Adenosine + H2O <=> Adenine + D-Ribose (R01245, EC 3.2.2.1). Catalysed by purine nucleosidase: A7U43_08875.
* Adenosine <=> Adenine. Adenosine + Orthophosphate <=> Adenine + alpha-D-Ribose 1-phosphate (R01561, EC 2.4.2.1). Catalysed by purine-nucleoside phosphorylase: A7U43_23530; purine-nucleoside/S-methyl-5'-thioadenosine phosphorylase / adenosine deaminase: A7U43_13805; purine/pyrimidine-nucleoside phosphorylase: A7U43_26020.
* AMP <=> Adenine. AMP + Diphosphate <=> Adenine + 5-Phospho-alpha-D-ribose 1-diphosphate (R00190, EC 2.4.2.7). Catalysed by adenine phosphoribosyltransferase: A7U43_18120.
* P1,P4-Bis(5'-adenosyl)tetraphosphate <=> ADP. ADP + ATP <=> Orthophosphate + P1,P4-Bis(5'-adenosyl)tetraphosphate (R00126, EC 2.7.7.53). Catalysed by ATP adenylyltransferase: A7U43_18250.
* ATP <=> AMP. ATP + H2O <=> AMP + Diphosphate (R00087, EC 3.6.1.9). Catalysed by nucleoside triphosphate diphosphatase: A7U43_24005.
* ATP <=> 3',5'-Cyclic AMP. ATP <=> 3',5'-Cyclic AMP + Diphosphate (R00089, EC 4.6.1.1). Catalysed by adenylate cyclase: A7U43_06090, A7U43_10220, A7U43_14005, A7U43_16385.
* dATP <=> dADP. dATP + Pyruvate <=> dADP + Phosphoenolpyruvate (R01138, EC 2.7.1.40). Catalysed by pyruvate kinase: A7U43_13930, A7U43_17745.
* dADP <=> dAMP. ATP + dAMP <=> ADP + dADP (R01547, EC 2.7.4.3). Catalysed by adenylate kinase: A7U43_25010.
* dAMP <=> Deoxyadenosine. dAMP + H2O <=> Deoxyadenosine + Orthophosphate (R02088, EC 3.1.3.5). Catalysed by 5'-nucleotidase: A7U43_16095.
* Deoxyadenosine <=> Deoxyinosine. Deoxyadenosine + H2O <=> Deoxyinosine + Ammonia (R02556, EC 3.5.4.4). Catalysed by adenosine deaminase: A7U43_23590.
* Deoxyadenosine <=> Adenine. Deoxyadenosine + Orthophosphate <=> Adenine + 2-Deoxy-D-ribose 1-phosphate (R02557, EC 2.4.2.1). Catalysed by purine-nucleoside phosphorylase: A7U43_23530.
* Sulfite <=> Sulfate. Sulfite + Oxygen + H2O <=> Sulfate + Hydrogen peroxide (R00533, EC 1.8.3.1). Catalysed by sulfite oxidase: A7U43_28760.
* Dimethyl sulfone <=> Methanesulfonic acid. Dimethyl sulfone + 2 Reduced FMN + 2 Oxygen <=> Methanesulfonic acid + Formaldehyde + 2 FMN + 2 H2O (R10203, EC 1.14.14.35). Catalysed by dimethylsulfone monooxygenase: A7U43_24425.
* Methanesulfonic acid <=> Sulfite. Methanesulfonic acid + Reduced FMN + Oxygen <=> FMN + Sulfite + H2O + Formaldehyde (R10206, EC 1.14.14.34, 1.14.14.5). Catalysed by alkanesulfonate monooxygenase: A7U43_20110.
* Cob(I)yrinate a,c diamide <=> Adenosyl cobyrinate a,c diamide. Cob(I)yrinate a,c diamide + ATP <=> Adenosyl cobyrinate a,c diamide + Triphosphate (R05220, EC 2.5.1.17). Catalysed by cob(I)alamin adenosyltransferase: A7U43_10725; cob(I)alamin adenosyltransferase: A7U43_19420.
* 1-(5'-Phosphoribosyl)-5-amino-4-imidazolecarboxamide <=> 5-Amino-4-imidazolecarboxyamide. 1-(5'-Phosphoribosyl)-5-amino-4-imidazolecarboxamide + Diphosphate <=> 5-Amino-4-imidazolecarboxyamide + 5-Phospho-alpha-D-ribose 1-diphosphate (R04378, EC 2.4.2.7). Catalysed by adenine phosphoribosyltransferase: A7U43_18120.
* Inosine <=> Hypoxanthine. Inosine + H2O <=> Hypoxanthine + D-Ribose (R01770, EC 3.2.2.1). Catalysed by purine nucleosidase: A7U43_08875.
* Hypoxanthine <=> Deoxyinosine. Deoxyinosine + Orthophosphate <=> Hypoxanthine + 2-Deoxy-D-ribose 1-phosphate (R02748, EC 2.4.2.1). Catalysed by purine-nucleoside phosphorylase: A7U43_23530.
* IMP <=> Hypoxanthine. IMP + Diphosphate <=> Hypoxanthine + 5-Phospho-alpha-D-ribose 1-diphosphate (R01132, EC 2.4.2.8). Catalysed by hypoxanthine phosphoribosyltransferase: A7U43_06295.
* IMP <=> GMP. IMP + Ammonia + NADP+ <=> GMP + NADPH + H+ (R01134, EC 1.7.1.7). Catalysed by GMP reductase: A7U43_15195.
* Dimethylallyl diphosphate <=> tRNA containing 6-isopentenyladenosine. Dimethylallyl diphosphate + tRNA adenine <=> Diphosphate + tRNA containing 6-isopentenyladenosine (R01122, EC 2.5.1.75). Catalysed by tRNA dimethylallyltransferase: A7U43_18790.
* 3-Methyl-2-oxobutanoic acid <=> L-Valine. L-Valine + Pyruvate <=> 3-Methyl-2-oxobutanoic acid + L-Alanine (R01215, EC 2.6.1.66). Catalysed by alanine-synthesizing transaminase: A7U43_27550.
* 3-Methyl-2-oxobutanoic acid <=> [Dihydrolipoyllysine-residue (2-methylpropanoyl)transferase] S-(2-methylpropanoyl)dihydrolipoyllysine. 3-Methyl-2-oxobutanoic acid + Enzyme N6-(lipoyl)lysine <=> [Dihydrolipoyllysine-residue (2-methylpropanoyl)transferase] S-(2-methylpropanoyl)dihydrolipoyllysine + CO2 (R01701, EC 1.2.4.4). Catalysed by 2-oxoisovalerate dehydrogenase E1 component subunit alpha: A7U43_11715; 2-oxoisovalerate dehydrogenase E1 component subunit beta: A7U43_11720.
* 2-Oxobutanoate <=> 2-(alpha-Hydroxypropyl)thiamine diphosphate. 2-Oxobutanoate + Thiamin diphosphate <=> 2-(alpha-Hydroxypropyl)thiamine diphosphate + CO2 (R10996, EC 1.2.4.4). Catalysed by 2-oxoisovalerate dehydrogenase E1 component subunit alpha: A7U43_11715; 2-oxoisovalerate dehydrogenase E1 component subunit beta: A7U43_11720.
* 2-(alpha-Hydroxypropyl)thiamine diphosphate <=> Enzyme N6-(S-propyldihydrolipoyl)lysine. 2-(alpha-Hydroxypropyl)thiamine diphosphate + Enzyme N6-(lipoyl)lysine <=> Enzyme N6-(S-propyldihydrolipoyl)lysine + Thiamin diphosphate (R10997, EC 1.2.4.4). Catalysed by 2-oxoisovalerate dehydrogenase E1 component subunit alpha: A7U43_11715; 2-oxoisovalerate dehydrogenase E1 component subunit beta: A7U43_11720.
* (S)-3-Methyl-2-oxopentanoic acid <=> [Dihydrolipoyllysine-residue (2-methylpropanoyl)transferase] S-(2-methylbutanoyl)dihydrolipoyllysine. (S)-3-Methyl-2-oxopentanoic acid + Enzyme N6-(lipoyl)lysine <=> [Dihydrolipoyllysine-residue (2-methylpropanoyl)transferase] S-(2-methylbutanoyl)dihydrolipoyllysine + CO2 (R04225, EC 1.2.4.4). Catalysed by 2-oxoisovalerate dehydrogenase E1 component subunit alpha: A7U43_11715; 2-oxoisovalerate dehydrogenase E1 component subunit beta: A7U43_11720.
* (S)-2-Methylbutanoyl-CoA <=> [Dihydrolipoyllysine-residue (2-methylpropanoyl)transferase] S-(2-methylbutanoyl)dihydrolipoyllysine. (S)-2-Methylbutanoyl-CoA + Enzyme N6-(dihydrolipoyl)lysine <=> CoA + [Dihydrolipoyllysine-residue (2-methylpropanoyl)transferase] S-(2-methylbutanoyl)dihydrolipoyllysine (R03174, EC 2.3.1.168). Catalysed by 2-oxoisovalerate dehydrogenase E2 component (dihydrolipoyl transacylase): A7U43_11725.
* alpha-D-Glucose <=> D-Fructose (R00878, EC 5.3.1.5). Catalysed by xylose isomerase: A7U43_05455.
* D-Fructose 1-phosphate <=> Glycerone phosphate. D-Fructose 1-phosphate <=> Glycerone phosphate + D-Glyceraldehyde (R02568, EC 4.1.2.13). Catalysed by fructose-bisphosphate aldolase, class II: A7U43_03505, A7U43_12445, A7U43_27300.
* D-Fructose 1-phosphate <=> D-Fructose 1,6-bisphosphate. ATP + D-Fructose 1-phosphate <=> ADP + D-Fructose 1,6-bisphosphate (R13203, EC 2.7.1.56). Catalysed by 1-phosphofructokinase: A7U43_02350.
* D-Fructose <=> D-Fructose 1-phosphate. Protein N(pi)-phospho-L-histidine + D-Fructose <=> Protein histidine + D-Fructose 1-phosphate (R03232, EC 2.7.1.202). Catalysed by fructose PTS system EIIBC or EIIC component: A7U43_02355.
* alpha-D-Glucose <=> beta-D-Glucose (R01602, EC 5.1.3.3). Catalysed by aldose 1-epimerase: A7U43_27395.
* beta-D-Glucose <=> beta-D-Glucose 6-phosphate. ATP + beta-D-Glucose <=> ADP + beta-D-Glucose 6-phosphate (R01600, EC 2.7.1.2). Catalysed by glucokinase: A7U43_25510.
* beta-D-Glucose <=> beta-D-Glucose 6-phosphate. Polyphosphate + beta-D-Glucose <=> Polyphosphate + beta-D-Glucose 6-phosphate (R02187, EC 2.7.1.63). Catalysed by polyphosphate glucokinase: A7U43_18635.
* alpha-D-Glucose 6-phosphate <=> alpha-D-Glucose. Protein N(pi)-phospho-L-histidine + D-Glucose <=> Protein histidine + alpha-D-Glucose 6-phosphate (R02738, EC 2.7.1.199). Catalysed by sugar PTS system EIIA component: A7U43_21535.
* CTP <=> CMP. CTP + H2O <=> CMP + Diphosphate (R00515, EC 3.6.1.9, 3.6.1.-). Catalysed by nucleoside triphosphate diphosphatase: A7U43_24005; nucleoside triphosphate pyrophosphatase: A7U43_23230.
* CMP <=> Cytidine. CMP + H2O <=> Cytidine + Orthophosphate (R00511, EC 3.1.3.5). Catalysed by 5'-nucleotidase: A7U43_16095.
* Cytidine <=> Uridine. Cytidine + H2O <=> Uridine + Ammonia (R01878, EC 3.5.4.5). Catalysed by cytidine deaminase: A7U43_23600.
* Uracil <=> Cytosine. Cytosine + H2O <=> Uracil + Ammonia (R00974, EC 3.5.4.1). Catalysed by cytosine/creatinine deaminase: A7U43_11910.
* Cytidine <=> Cytosine. Cytidine + Orthophosphate <=> Cytosine + alpha-D-Ribose 1-phosphate (R02296, EC 2.4.2.2). Catalysed by purine/pyrimidine-nucleoside phosphorylase: A7U43_26020.
* CDP <=> CMP. ATP + CMP <=> ADP + CDP (R00512, EC 2.7.4.25). Catalysed by CMP/dCMP kinase: A7U43_14625.
* dCTP <=> dUTP. dCTP + H2O <=> dUTP + Ammonia (R02325, EC 3.5.4.13). Catalysed by dCTP deaminase: A7U43_00055, A7U43_27590.
* dUDP <=> dUMP. ATP + dUMP <=> ADP + dUDP (R02098, EC 2.7.4.9). Catalysed by dTMP kinase: A7U43_22985.
* D-Proline <=> 1-Pyrroline-2-carboxylate. D-Proline + Oxygen <=> 1-Pyrroline-2-carboxylate + Hydrogen peroxide (R02894, EC 1.4.3.3). Catalysed by D-amino-acid oxidase: A7U43_00275.
* Cadaverine <=> 5-Aminopentanal. Cadaverine + H2O + Oxygen <=> 5-Aminopentanal + Ammonia + Hydrogen peroxide (R06740, EC 1.4.3.21). Catalysed by primary-amine oxidase: A7U43_16485, tynA (A7U43_19780).
* L-Serine <=> L-Cysteine. L-Serine + Hydrogen sulfide <=> L-Cysteine + H2O (R00891, EC 4.2.1.22). Catalysed by cystathionine beta-synthase: A7U43_09165.
* L-Serine <=> 5,10-Methylenetetrahydromethanopterin. L-Serine + 5,6,7,8-Tetrahydromethanopterin <=> 5,10-Methylenetetrahydromethanopterin + Glycine + H2O (R09099, EC 2.1.2.1). Catalysed by glycine hydroxymethyltransferase: A7U43_09255.
* Chitobiose <=> N-Acetyl-D-glucosamine. Chitobiose + H2O <=> 2 N-Acetyl-D-glucosamine (R00022, EC 3.2.1.52). Catalysed by beta-N-acetylhexosaminidase: A7U43_01050.
* Uroporphyrinogen I <=> Coproporphyrinogen I. Uroporphyrinogen I <=> Coproporphyrinogen I + 4 CO2 (R04972, EC 4.1.1.37). Catalysed by uroporphyrinogen decarboxylase: A7U43_18520.
* Protoporphyrin <=> Magnesium protoporphyrin. ATP + Protoporphyrin + Magnesium cation + H2O <=> ADP + Orthophosphate + Magnesium protoporphyrin + 2 H+ (R03877, EC 6.6.1.1). Catalysed by magnesium chelatase subunit D: A7U43_19425; magnesium chelatase subunit I: A7U43_24390.
* Heme <=> Heme O. Heme + H2O + trans,trans-Farnesyl diphosphate <=> Heme O + Diphosphate (R07411, EC 2.5.1.141). Catalysed by heme o synthase: A7U43_17530.
* Heme O <=> Heme A. Heme O + H2O + 2 Acceptor <=> Heme A + 2 Reduced acceptor (R07412, EC 1.17.99.9). Catalysed by heme a synthase: A7U43_17460.
* Hydroxyproline <=> L-1-Pyrroline-3-hydroxy-5-carboxylate. Hydroxyproline + NAD+ <=> L-1-Pyrroline-3-hydroxy-5-carboxylate + NADH + H+ (R03291, EC 1.5.1.2). Catalysed by pyrroline-5-carboxylate reductase: A7U43_26440.
* Hydroxyproline <=> L-1-Pyrroline-3-hydroxy-5-carboxylate. Hydroxyproline + NADP+ <=> L-1-Pyrroline-3-hydroxy-5-carboxylate + NADPH + H+ (R03293, EC 1.5.1.2). Catalysed by pyrroline-5-carboxylate reductase: A7U43_26440.
* alpha-D-Ribose 1-phosphate <=> D-Ribose 5-phosphate (R01057, EC 5.4.2.2). Catalysed by phosphoglucomutase: A7U43_21460.
* UMP <=> UTP. UTP + H2O <=> UMP + Diphosphate (R00662, EC 3.6.1.9, 3.6.1.-). Catalysed by nucleoside triphosphate diphosphatase: A7U43_24005; nucleoside triphosphate pyrophosphatase: A7U43_23230.
* UMP <=> Uridine. UMP + H2O <=> Uridine + Orthophosphate (R00963, EC 3.1.3.5). Catalysed by 5'-nucleotidase: A7U43_16095.
* UMP <=> Uracil. UMP + Diphosphate <=> Uracil + 5-Phospho-alpha-D-ribose 1-diphosphate (R00966, EC 2.4.2.9). Catalysed by uracil phosphoribosyltransferase: A7U43_08805, A7U43_23565; pyrimidine operon attenuation protein / uracil phosphoribosyltransferase: A7U43_17810.
* Thiamin diphosphate <=> Thiamin monophosphate. Thiamin diphosphate + H2O <=> Thiamin monophosphate + Orthophosphate (R00615, EC 3.6.1.-). Catalysed by ribosome biogenesis GTPase / thiamine phosphate phosphatase: A7U43_22915.
* Thiamin diphosphate <=> Thiamin triphosphate. Thiamin diphosphate + ADP <=> Thiamin triphosphate + AMP (R11319, EC 2.7.4.3). Catalysed by adenylate kinase: A7U43_25010.
* Inositol 1-phosphate <=> myo-Inositol. Inositol 1-phosphate + H2O <=> myo-Inositol + Orthophosphate (R01185, EC 3.1.3.25). Catalysed by myo-inositol-1(or 4)-monophosphatase: A7U43_17000, A7U43_17470, A7U43_18630.
* myo-Inositol <=> 2,4,6/3,5-Pentahydroxycyclohexanone. myo-Inositol + NAD+ <=> 2,4,6/3,5-Pentahydroxycyclohexanone + NADH + H+ (R01183, EC 1.1.1.18). Catalysed by myo-inositol 2-dehydrogenase / D-chiro-inositol 1-dehydrogenase: A7U43_12090, A7U43_12130, A7U43_12175.
* 2,4,6/3,5-Pentahydroxycyclohexanone <=> 3D-3,5/4-Trihydroxycyclohexane-1,2-dione. 2,4,6/3,5-Pentahydroxycyclohexanone <=> 3D-3,5/4-Trihydroxycyclohexane-1,2-dione + H2O (R02782, EC 4.2.1.44). Catalysed by inosose dehydratase: A7U43_12095, A7U43_12170.
* 3D-3,5/4-Trihydroxycyclohexane-1,2-dione <=> 5-Deoxy-D-glucuronate. 3D-3,5/4-Trihydroxycyclohexane-1,2-dione + H2O <=> 5-Deoxy-D-glucuronate (R08603, EC 3.7.1.22). Catalysed by 3D-(3,5/4)-trihydroxycyclohexane-1,2-dione acylhydrolase (decyclizing): A7U43_12100.
* 5-Deoxy-D-glucuronate <=> 2-Deoxy-5-keto-D-gluconic acid (R08503, EC 5.3.1.30). Catalysed by 5-deoxy-glucuronate isomerase: A7U43_12105.
* 1-Phosphatidyl-D-myo-inositol <=> Phosphatidyl-myo-inositol monomannoside. GDP-D-mannose + 1-Phosphatidyl-D-myo-inositol <=> GDP + Phosphatidyl-myo-inositol monomannoside (R12038, EC 2.4.1.345). Catalysed by phosphatidyl-myo-inositol alpha-mannosyltransferase: A7U43_18235.
* Phosphatidyl-myo-inositol monomannoside <=> Triacylated phosphatidyl-myo-inositol monomannoside. Acyl-CoA + Phosphatidyl-myo-inositol monomannoside <=> CoA + Triacylated phosphatidyl-myo-inositol monomannoside (R12039, EC 2.3.1.265). Catalysed by phosphatidylinositol dimannoside acyltransferase: A7U43_18240.
* Triacylated phosphatidyl-myo-inositol monomannoside <=> Triacylated phosphatidyl-myo-inositol dimannoside. GDP-D-mannose + Triacylated phosphatidyl-myo-inositol monomannoside <=> GDP + Triacylated phosphatidyl-myo-inositol dimannoside (R12041, EC 2.4.1.346). Catalysed by phosphatidyl-myo-inositol dimannoside synthase: A7U43_13655.
* Phosphatidyl-myo-inositol monomannoside <=> Phosphatidyl-myo-inositol dimannoside. GDP-D-mannose + Phosphatidyl-myo-inositol monomannoside <=> GDP + Phosphatidyl-myo-inositol dimannoside (R12040, EC 2.4.1.346). Catalysed by phosphatidyl-myo-inositol dimannoside synthase: A7U43_13655.
* Phosphatidyl-myo-inositol dimannoside <=> Triacylated phosphatidyl-myo-inositol dimannoside. Acyl-CoA + Phosphatidyl-myo-inositol dimannoside <=> CoA + Triacylated phosphatidyl-myo-inositol dimannoside (R12042, EC 2.3.1.265). Catalysed by phosphatidylinositol dimannoside acyltransferase: A7U43_18240.
* 2-Polyprenyl-6-methoxy-1,4-benzoquinone <=> 2-Polyprenyl-3-methyl-6-methoxy-1,4-benzoquinone. 2-Polyprenyl-6-methoxy-1,4-benzoquinone + S-Adenosyl-L-methionine <=> 2-Polyprenyl-3-methyl-6-methoxy-1,4-benzoquinone + S-Adenosyl-L-homocysteine (R08774). Catalysed by demethylmenaquinone methyltransferase / 2-methoxy-6-polyprenyl-1,4-benzoquinol methylase: A7U43_26030.
* Links Ubiquinol and Ubiquinone. 2 Ubiquinol + Oxygen + 4 H+ <=> 2 Ubiquinone + 2 H2O + 4 H+ (R11325, EC 7.1.1.7). Catalysed by cytochrome bd ubiquinol oxidase subunit I: A7U43_13960; cytochrome bd ubiquinol oxidase subunit II: A7U43_13955.
* meso-2,6-Diaminoheptanedioate <=> UDP-N-acetylmuramoyl-L-alanyl-gamma-D-glutamyl-meso-2,6-diaminopimelate. ATP + UDP-N-acetylmuramoyl-L-alanyl-D-glutamate + meso-2,6-Diaminoheptanedioate <=> ADP + Orthophosphate + UDP-N-acetylmuramoyl-L-alanyl-gamma-D-glutamyl-meso-2,6-diaminopimelate (R02788, EC 6.3.2.13). Catalysed by UDP-N-acetylmuramoyl-L-alanyl-D-glutamate--2,6-diaminopimelate ligase: A7U43_13765.
* UDP-N-acetylmuramoyl-L-alanyl-gamma-D-glutamyl-meso-2,6-diaminopimelate <=> UDP-N-acetylmuramoyl-L-alanyl-D-glutamyl-6-carboxy-L-lysyl-D-alanyl-D-alanine. ATP + UDP-N-acetylmuramoyl-L-alanyl-gamma-D-glutamyl-meso-2,6-diaminopimelate + D-Alanyl-D-alanine <=> ADP + Orthophosphate + UDP-N-acetylmuramoyl-L-alanyl-D-glutamyl-6-carboxy-L-lysyl-D-alanyl-D-alanine (R04617, EC 6.3.2.10). Catalysed by UDP-N-acetylmuramoyl-tripeptide--D-alanyl-D-alanine ligase: A7U43_13770.
* UDP-N-acetylmuramoyl-L-alanyl-D-glutamyl-6-carboxy-L-lysyl-D-alanyl-D-alanine <=> Undecaprenyl-diphospho-N-acetylmuramoyl-L-alanyl-D-glutamyl-meso-2,6-diaminopimeloyl-D-alanyl-D-alanine. UDP-N-acetylmuramoyl-L-alanyl-D-glutamyl-6-carboxy-L-lysyl-D-alanyl-D-alanine + di-trans,poly-cis-Undecaprenyl phosphate <=> UMP + Undecaprenyl-diphospho-N-acetylmuramoyl-L-alanyl-D-glutamyl-meso-2,6-diaminopimeloyl-D-alanyl-D-alanine (R05630, EC 2.7.8.13). Catalysed by phospho-N-acetylmuramoyl-pentapeptide-transferase: A7U43_13775.
* Undecaprenyl-diphospho-N-acetylmuramoyl-L-alanyl-D-glutamyl-meso-2,6-diaminopimeloyl-D-alanyl-D-alanine <=> Undecaprenyl-diphospho-N-acetylmuramoyl-(N-acetylglucosamine)-L-alanyl-D-glutamyl-meso-2,6-diaminopimeloyl-D-alanyl-D-alanine. Undecaprenyl-diphospho-N-acetylmuramoyl-L-alanyl-D-glutamyl-meso-2,6-diaminopimeloyl-D-alanyl-D-alanine + UDP-N-acetyl-alpha-D-glucosamine <=> Undecaprenyl-diphospho-N-acetylmuramoyl-(N-acetylglucosamine)-L-alanyl-D-glutamyl-meso-2,6-diaminopimeloyl-D-alanyl-D-alanine + UDP (R05032, EC 2.4.1.227). Catalysed by UDP-N-acetylglucosamine--N-acetylmuramyl-(pentapeptide) pyrophosphoryl-undecaprenol N-acetylglucosamine transferase: A7U43_13785.
* UDP-glucose <=> D-Glucose 1-phosphate. UDP-glucose + H2O <=> UMP + D-Glucose 1-phosphate (R00287, EC 3.6.1.9). Catalysed by nucleoside triphosphate diphosphatase: A7U43_24005.
* Sucrose <=> D-Glucose + D-Fructose. Sucrose + H2O <=> D-Fructose + D-Glucose (R00801, EC 3.2.1.20). Catalysed by alpha-glucosidase: A7U43_11860.
* alpha,alpha-Trehalose <=> D-Glucose. alpha,alpha-Trehalose + H2O <=> 2 D-Glucose (R00010, EC 3.2.1.28). Catalysed by alpha,alpha-trehalase: A7U43_10445; alpha,alpha-trehalase: A7U43_12590.
* UDP-glucose <=> alpha,alpha'-Trehalose 6-phosphate. UDP-glucose + alpha-D-Glucose 6-phosphate <=> UDP + alpha,alpha'-Trehalose 6-phosphate (R02737, EC 2.4.1.15). Catalysed by trehalose 6-phosphate synthase: A7U43_07225.
* alpha,alpha'-Trehalose 6-phosphate <=> alpha,alpha-Trehalose. alpha,alpha'-Trehalose 6-phosphate + H2O <=> alpha,alpha-Trehalose + Orthophosphate (R02778, EC 3.1.3.12). Catalysed by trehalose 6-phosphate phosphatase: A7U43_06620.
* Cellulose <=> Cellodextrin. Cellulose + H2O <=> Cellulose + Cellodextrin (R11307, EC 3.2.1.4). Catalysed by endoglucanase: A7U43_03640.
* Cellodextrin <=> Cellobiose (R11308, EC 3.2.1.4). Catalysed by endoglucanase: A7U43_03640.
* D-Glucuronolactone <=> D-Glucarate. D-Glucuronolactone + NAD+ + 2 H2O <=> D-Glucarate + NADH + H+ (R02957, EC 1.2.1.3). Catalysed by aldehyde dehydrogenase (NAD+): A7U43_01110, A7U43_02320, A7U43_04065, A7U43_07385, A7U43_10170, A7U43_11435, A7U43_15295, A7U43_19710, A7U43_21110, A7U43_26960.
* D-Glucarate <=> 5-Dehydro-4-deoxy-D-glucarate. D-Glucarate <=> 5-Dehydro-4-deoxy-D-glucarate + H2O (R02752, EC 4.2.1.40). Catalysed by glucarate dehydratase: A7U43_06185, A7U43_06255.
* 5-Dehydro-4-deoxy-D-glucarate <=> 2,5-Dioxopentanoate. 5-Dehydro-4-deoxy-D-glucarate <=> 2,5-Dioxopentanoate + H2O + CO2 (R02279, EC 4.2.1.41). Catalysed by 5-dehydro-4-deoxyglucarate dehydratase: A7U43_06180.
* D-Glucarate <=> 2-Dehydro-3-deoxy-D-glucarate. D-Glucarate <=> 2-Dehydro-3-deoxy-D-glucarate + H2O (R08056, EC 4.2.1.40). Catalysed by glucarate dehydratase: A7U43_06185, A7U43_06255.
* L-Xylulose <=> L-Xylulose 1-phosphate. ATP + L-Xylulose <=> ADP + L-Xylulose 1-phosphate (R01902, EC 2.7.1.5). Catalysed by rhamnulokinase: A7U43_00630.
* O-Succinyl-L-homoserine <=> 2-Oxobutanoate. O-Succinyl-L-homoserine + H2O <=> 2-Oxobutanoate + Succinate + Ammonia (R00999, EC 2.5.1.48). Catalysed by cystathionine gamma-synthase: A7U43_09185.
* O-Succinyl-L-homoserine <=> L-Homocysteine. O-Succinyl-L-homoserine + Hydrogen sulfide <=> L-Homocysteine + Succinate (R01288, EC 2.5.1.48). Catalysed by cystathionine gamma-synthase: A7U43_09185.
* Indole-3-acetaldehyde <=> Indole-3-acetate. Indole-3-acetaldehyde + NAD+ + H2O <=> Indole-3-acetate + NADH + H+ (R02678, EC 1.2.1.3). Catalysed by aldehyde dehydrogenase (NAD+): A7U43_01110, A7U43_02320, A7U43_04065, A7U43_07385, A7U43_10170, A7U43_11435, A7U43_15295, A7U43_19710, A7U43_21110, A7U43_26960.
* (Indol-3-yl)acetamide <=> Indole-3-acetate. (Indol-3-yl)acetamide + H2O <=> Indole-3-acetate + Ammonia (R03096, EC 3.5.1.4). Catalysed by amidase: A7U43_12625, A7U43_12765, A7U43_19805.
* (Indol-3-yl)acetamide <=> 3-Indoleacetonitrile. (Indol-3-yl)acetamide <=> 3-Indoleacetonitrile + H2O (R04020, EC 4.2.1.84). Catalysed by nitrile hydratase subunit alpha: A7U43_03680, A7U43_27465; nitrile hydratase subunit beta: A7U43_03675, A7U43_27470.
* 3-Oxoadipyl-CoA <=> 3-Oxoadipate. Succinyl-CoA + 3-Oxoadipate <=> Succinate + 3-Oxoadipyl-CoA (R02990, EC 2.8.3.6). Catalysed by 3-oxoadipate CoA-transferase, alpha subunit: A7U43_01850, A7U43_27810; 3-oxoadipate CoA-transferase, beta subunit: A7U43_01845, A7U43_27815.
* 3-Hydroxyanthranilate <=> Cinnavalininate. 2 3-Hydroxyanthranilate + 4 Oxygen <=> Cinnavalininate + 2 Superoxide + 2 Hydrogen peroxide + 2 H+ (R02670, EC 1.11.1.21, 1.11.1.6). Catalysed by catalase: A7U43_08490, A7U43_08790, A7U43_21350; catalase-peroxidase: A7U43_02500, A7U43_15940.
* Nicotinate D-ribonucleotide <=> Nicotinate. Nicotinate D-ribonucleotide + Diphosphate + ADP + Orthophosphate <=> Nicotinate + 5-Phospho-alpha-D-ribose 1-diphosphate + ATP + H2O + H+ (R01724, EC 6.3.4.21). Catalysed by nicotinate phosphoribosyltransferase: A7U43_10855.
* Nicotinate <=> Nicotinamide. Nicotinamide + H2O <=> Nicotinate + Ammonia (R01268, EC 3.5.1.19). Catalysed by nicotinamidase/pyrazinamidase: A7U43_04425.
* Nicotinate D-ribonucleotide <=> Deamino-NAD+. Deamino-NAD+ + H2O <=> AMP + Nicotinate D-ribonucleotide (R03004, EC 3.6.1.22, 3.6.1.9). Catalysed by NAD+ diphosphatase: A7U43_22710; nucleoside triphosphate diphosphatase: A7U43_24005.
* Nicotinate D-ribonucleotide <=> Nicotinate D-ribonucleoside. Nicotinate D-ribonucleotide + H2O <=> Nicotinate D-ribonucleoside + Orthophosphate (R03346, EC 3.1.3.5). Catalysed by 5'-nucleotidase: A7U43_16095.
* Nicotinate D-ribonucleoside <=> Nicotinate. Nicotinate D-ribonucleoside + Orthophosphate <=> Nicotinate + alpha-D-Ribose 1-phosphate + H+ (R02295, EC 2.4.2.1). Catalysed by purine-nucleoside phosphorylase: A7U43_23530.
* NAD+ <=> NADP+. ATP + NAD+ <=> ADP + NADP+ (R00104, EC 2.7.1.23). Catalysed by NAD+ kinase: A7U43_14550.
* NAD+ <=> NADP+. NADPH + NAD+ <=> NADP+ + NADH (R00112, EC 1.6.1.1). Catalysed by NAD(P) transhydrogenase: A7U43_18705.
* NAD+ <=> Nicotinamide. NAD+ + Histone N6-acetyl-L-lysine + H2O <=> Nicotinamide + Histone-L-lysine + O-Acetyl-ADP-ribose + H+ (R10633, EC 2.3.1.286). Catalysed by NAD-dependent protein deacetylase/lipoamidase: A7U43_09610.
* NAD+ <=> Nicotinamide. NAD+ + Protein N6-acetyl-L-lysine + H2O <=> Nicotinamide + Protein lysine + O-Acetyl-ADP-ribose + H+ (R10634, EC 2.3.1.286). Catalysed by NAD-dependent protein deacetylase/lipoamidase: A7U43_09610.
* NAD+ <=> NADP+. NADPH + NAD+ + H+ <=> NADP+ + NADH + H+ (R13176, EC 7.1.1.1). Catalysed by proton-translocating NAD(P)+ transhydrogenase subunit alpha: A7U43_02235; proton-translocating NAD(P)+ transhydrogenase subunit beta: pntB (A7U43_02240).
* dGDP <=> dGTP. dGTP + Pyruvate <=> dGDP + Phosphoenolpyruvate (R01858, EC 2.7.1.40). Catalysed by pyruvate kinase: A7U43_13930, A7U43_17745.
* dGDP <=> dGMP. ATP + dGMP <=> ADP + dGDP (R02090, EC 2.7.4.8). Catalysed by guanylate kinase: A7U43_17765.
* dCDP <=> dCMP. ATP + dCMP <=> ADP + dCDP (R01665, EC 2.7.4.25). Catalysed by CMP/dCMP kinase: A7U43_14625.
* Links Enzyme N6-(lipoyl)lysine + 4-Methyl-2-oxopentanoate and [Dihydrolipoyllysine-residue (2-methylpropanoyl)transferase] S-(3-methylbutanoyl)dihydrolipoyllysine. 4-Methyl-2-oxopentanoate + Enzyme N6-(lipoyl)lysine <=> [Dihydrolipoyllysine-residue (2-methylpropanoyl)transferase] S-(3-methylbutanoyl)dihydrolipoyllysine + CO2 (R01702, EC 1.2.4.4). Catalysed by 2-oxoisovalerate dehydrogenase E1 component subunit alpha: A7U43_11715; 2-oxoisovalerate dehydrogenase E1 component subunit beta: A7U43_11720.
* L-Alanine <=> Pyruvate. L-Alanine + NAD+ + H2O <=> Pyruvate + Ammonia + NADH + H+ (R00396, EC 1.4.1.1). Catalysed by alanine dehydrogenase: A7U43_19110, A7U43_27795.
